698951.3 (emmamglass/bacterialvaginosis_interactions): Propanoate metabolism
Organism: Gardnerella vaginalis 75712
5 reactions and 6 genes.
The model file names no subsystems; reactions are grouped by the subsystem or pathway that their identifiers have in BiGG, VMH, KEGG or MetaCyc, so a group may be only a fragment of its pathway.
Identifiers like gvh:HMPREF9231_0845 are KEGG genes, often of other species, which seem to stand in for this genome's matching genes.

- 2-Hydroxybutyrate + NAD <-> 2-Oxobutyrate + NADH + H+ in the cytosol. 2-Hydroxybutyrate:NAD+ oxidoreductase (EC 1.1.1.27), encoded by gvh:HMPREF9231_0845 or gvg:HMPREF0421_20527.
- CoA + 2-Oxobutyrate <-> Propionyl-CoA + Formate in the cytosol. 2-Oxobutanoate formate lyase (EC 2.3.1.-, 2.3.1.54), encoded by gvg:HMPREF0421_20633.
- Phosphate + Propionyl-CoA <-> CoA + Propionyl phosphate in the cytosol. PTAALT-RXN (EC 2.3.1.-, 2.3.1.222, 2.3.1.8), encoded by gvh:HMPREF9231_0975.
- Propionate + ATP <-> Propionyl phosphate + ADP in the cytosol. ATP:propanoate phosphotransferase (EC 2.7.2.1, 2.7.2.15), encoded by gvh:HMPREF9231_0976.
- 1,2-Propanediol + NAD <-> NADH + H+ + L-Lactaldehyde in the cytosol. Propane-1,2-diol:NAD+ oxidoreductase (EC 1.1.1.77), encoded by gvh:HMPREF9231_0868.